Phenylalanine, tyrosine and tryptophan biosynthesis in Granulicatella elegans ATCC 700633
Subsystem of 626369.3 (emmamglass/ProbioticsAndWomensHealth), a genome-scale metabolic model of Granulicatella elegans ATCC 700633. It holds 10 reactions and 9 genes.
The model file names no subsystems; reactions are grouped by the subsystem or pathway that their identifiers have in BiGG, VMH, KEGG or MetaCyc, so a group may be only a fragment of its pathway.
The model names genes by KEGG entries, such as pgb:H744_1c1050. These are probably homologs, not this organism's own genes.

reaction | equation | compartment | EC | gene rule | PMID
L-Arogenate hydro-lyase (decarboxylating) | Pretyrosine + H+ -> H2O + CO2 + L-Phenylalanine | cytosol | 4.2.1.51, 4.2.1.91 | pgb:H744_1c1050 or bvv:BHK69_04885 or vow:A9237_17550 | -
ANS | Chorismate + L-Glutamine -> Anthranilate + Pyruvate + L-Glutamate + H+ | cytosol | 4.1.3.27 | bba:Bd0234 | -
ANPRT | Anthranilate + PRPP -> N-5-phosphoribosyl-anthranilate + PPi + H+ | cytosol | 2.4.2.18 | daa:AKL17_1428 | -
Pra Isomerase | N-5-phosphoribosyl-anthranilate <-> 1-(2-carboxyphenylamino)-1-deoxyribulose 5-phosphate | cytosol | 5.3.1.24 | llj:LG36_0914 | -
Chorismate Pyruvate-Lyase (Amino-Accepting; Anthranilate-Forming) | NH3 + Chorismate -> H2O + Pyruvate + H+ + Anthranilate | cytosol | 4.1.3.27 | bba:Bd0234 | -
Chorismate Mutase | Chorismate -> Prephenate | cytosol | 5.4.99.5 | auh:AWM75_08005 or ccoh:SAMEA4530647_2462 | -
Prephenate Dehydratase | Prephenate + H+ -> Phenylpyruvate + H2O + CO2 | cytosol | 4.2.1.51, 4.2.1.91 | pgb:H744_1c1050 or bvv:BHK69_04885 or vow:A9237_17550 | -
L-arogenate:2-oxoglutarate aminotransferase | Oxaloacetate + Pretyrosine <-> L-Aspartate + Prephenate | cytosol | 2.6.1.57, 2.6.1.78 | mdv:C5Q96_00430 | -
2-Deoxy-D-Arabino-Heptulosonate 7-Phosphate Synthetase, Mitochondrial | H2O + Phosphoenolpyruvate + D-Erythrose4-phosphate -> DAHP + Phosphate | cytosol | 2.5.1.54, 4.1.2.15 | - | -
2-Dehydro-3-Deoxy-D-Arabino-Heptonate 7-Phosphate Phosphate-Lyase (Cyclyzing) | DAHP -> 5-Dehydroquinate + Phosphate | cytosol | 4.2.3.4 | - | -